Path2Models BMID000000140812: Thiamine metabolism
Organism: Tsukamurella paurometabola (strain ATCC 8368 / DSM 20162 / JCM 10117 / NBRC 16120 / NCTC 13040)
11 reactions and 14 genes.
The model assigns no subsystems; reactions are grouped by the KEGG pathway of their KEGG reaction, so a group may be only a fragment of its pathway. Arrows are two-way because the pipeline did not curate directions.

- 2-iminoacetate ⇌ glycine in the intracellular. glycine oxidase (EC 1.4.3.19), encoded by Tpau_3748. KEGG R07463.
- L-cysteine zwitterion + [Enzyme]-cysteine ⇌ L-alanine zwitterion + [Enzyme]-S-sulfanylcysteine in the intracellular. L-cysteine:[ThiI] sulfurtransferase (EC 2.8.1.7), encoded by Tpau_2506 or Tpau_2910. KEGG R07460.
- 2-Methyl-4-amino-5-hydroxymethylpyrimidine diphosphate + ADP ⇌ ATP + 4-amino-2-methyl-5-phosphonatomethylpyrimidine(2-) in the intracellular. ATP:4-amino-2-methyl-5-phosphomethylpyrimidine phosphotransferase (EC 2.7.4.7), encoded by Tpau_3738 or Tpau_3739 or MetaCyc_GI2W_3780_MONOMER or MetaCyc_GI2W_3779_MONOMER. KEGG R04509.
- H(+) + ADP + 4-amino-2-methyl-5-phosphonatomethylpyrimidine(2-) ⇌ ATP + 4-amino-5-hydroxymethyl-2-methylpyrimidine in the intracellular. ATP:4-amino-5-hydroxymethyl-2-methylpyrimidine 5-phosphotransferase (EC 2.7.1.49), encoded by Tpau_3738 or Tpau_3739 or MetaCyc_GI2W_3780_MONOMER. KEGG R03471.
- 4-amino-5-hydroxymethyl-2-methylpyrimidine ⇌ 5-amino-1-(5-phosphonato-D-ribosyl)imidazol-3-ium in the intracellular. R03472, encoded by Tpau_3737. KEGG R03472.
- H(+) + 2-Methyl-4-amino-5-hydroxymethylpyrimidine diphosphate + 4-methyl-5-(2-phosphonatooxyethyl)thiazole(2-) ⇌ diphosphate(3-) + thiamine(1+) monophosphate(2-) in the intracellular. 2-methyl-4-amino-5-hydroxymethylpyrimidine-diphosphate:4-methyl-5-(2-phosphoethyl)-thiazole 2-methyl-4-aminopyridine-5-methenyltransferase (EC 2.5.1.3), encoded by Tpau_3749 or MetaCyc_GI2W_3790_MONOMER. KEGG R03223.
- ATP + thiamine(1+) monophosphate(2-) ⇌ ADP + Thiamine diphosphate in the intracellular. ATP:thiamin-phosphate phosphotransferase (EC 2.7.4.16), encoded by Tpau_2839 or MetaCyc_GI2W_2869_MONOMER. KEGG R00617.
- H2O + Thiamine diphosphate ⇌ H(+) + thiamine(1+) monophosphate(2-) + phosphate in the intracellular. Thiamin diphosphate phosphohydrolase (EC 3.6.1.15), encoded by Tpau_2839. KEGG R00615.
- H(+) + pyruvate + D-glyceraldehyde 3-phosphate ⇌ CO(2) + 1-deoxy-D-xylulose 5-phosphate(2-) in the intracellular. 1-Deoxy-D-xylulose-5-phosphate pyruvate-lyase (carboxylating) (EC 2.2.1.7), encoded by Tpau_1889 or MetaCyc_GI2W_1904_MONOMER. KEGG R05636.
- 2-(2-carboxy-4-methylthiazol-5-yl)ethyl phosphate ⇌ (R,Z)- 2-(2-carboxy-4-methylthiazol-5(2H)-ylidene)ethyl phosphate in the intracellular. 2-(2-carboxy-4-methylthiazol-5-yl)ethyl phosphate isomerase (EC 5.3.99.10), no gene assigned. KEGG R09977.
- H(+) + ADP + 4-methyl-5-(2-phosphonatooxyethyl)thiazole(2-) ⇌ ATP + 5-(2-hydroxyethyl)-4-methylthiazole in the intracellular. ATP:4-methyl-5-(2-hydroxyethyl)-thiazole 2-phosphotransferase (EC 2.7.1.50), encoded by MetaCyc_GI2W_3790_MONOMER. KEGG R04448.

Genes: Tpau_2839, MetaCyc_GI2W_2869_MONOMER, Tpau_3748, Tpau_2506, Tpau_2910, Tpau_3737, Tpau_3738, Tpau_3739, MetaCyc_GI2W_3780_MONOMER, MetaCyc_GI2W_3779_MONOMER, Tpau_3749, MetaCyc_GI2W_3790_MONOMER, Tpau_1889, MetaCyc_GI2W_1904_MONOMER